Reactions with no subsystem in an organism or community that the file does not name (part 1 of 4)
Subsystem of AW (univieCUBE/ScyNet), a genome-scale metabolic model of an organism or community that the file does not name. It holds 108 reactions.

1. aw_fraction_reaction
   0.0029 aw_maint_aw_Internal_Species lower bound => Final Fraction Reaction Metabolite + 10 aw_TP_Glc_TP_aw_External_Species lower bound + 10 aw_TP_Glc_TP_aw_External_Species upper bound + 10 aw_TP_H2_TP_aw_External_Species lower bound + 10 aw_TP_H2_TP_aw_External_Species upper bound + 10 aw_TP_Eth_TP_aw_External_Species lower bound + 10 aw_TP_Eth_TP_aw_External_Species upper bound + 10 aw_TP_Ac_TP_aw_External_Species lower bound + 10 aw_TP_Ac_TP_aw_External_Species upper bound + 10 aw_TP_CO2_TP_aw_External_Species lower bound + 10 aw_TP_CO2_TP_aw_External_Species upper bound + 10 aw_TP_Lac_TP_aw_External_Species lower bound + 10 aw_TP_Lac_TP_aw_External_Species upper bound + 10 aw_TP_Fruc_TP_aw_External_Species lower bound + 10 aw_TP_Fruc_TP_aw_External_Species upper bound + 10 aw_TP_Form_TP_aw_External_Species lower bound + 10 aw_TP_Form_TP_aw_External_Species upper bound + 10 aw_TP_BM_tot_aw_External_Species lower bound + 10 aw_TP_BM_tot_aw_External_Species upper bound + 10 aw_TP_MetOH_TP_aw_External_Species lower bound + 10 aw_TP_MetOH_TP_aw_External_Species upper bound + 10 aw_Ala_Synth_aw_Internal_Species upper bound + 10 aw_Arg_Synth_aw_Internal_Species upper bound + 10 aw_Asn_Synth_aw_Internal_Species upper bound + 10 aw_Asp_synth_aw_Internal_Species upper bound + 10 aw_Cys_Synth_aw_Internal_Species upper bound + 10 aw_Gln_Synth_aw_Internal_Species upper bound + 10 aw_Glu_synth_aw_Internal_Species upper bound + 10 aw_Gly_Synth_aw_Internal_Species upper bound + 10 aw_His_Synth_aw_Internal_Species upper bound + 10 aw_Ile_Synth_aw_Internal_Species upper bound + 10 aw_Leu_Synth_aw_Internal_Species upper bound + 10 aw_Lys_Synth_aw_Internal_Species upper bound + 10 aw_Met_Synth_aw_Internal_Species upper bound + 10 aw_Phe_Synth_aw_Internal_Species upper bound + 10 aw_Pro_Synth_aw_Internal_Species upper bound + 10 aw_Ser_Synth_aw_Internal_Species upper bound + 10 aw_Thr_Synth_aw_Internal_Species upper bound + 10 aw_Trp_Synth_aw_Internal_Species upper bound + 10 aw_Tyr_Synth_aw_Internal_Species upper bound + 10 aw_Val_Synth_aw_Internal_Species upper bound + 10 aw_rATP_Synth_aw_Internal_Species upper bound + 10 aw_rGTP_Synth_aw_Internal_Species upper bound + 10 aw_rCTP_Synth_aw_Internal_Species upper bound + 10 aw_rUTP_Synth_aw_Internal_Species upper bound + 10 aw_dATP_Synth_aw_Internal_Species upper bound + 10 aw_dGTP_Synth_aw_Internal_Species upper bound + 10 aw_dCTP_Synth_aw_Internal_Species upper bound + 10 aw_dTTP_Synth_aw_Internal_Species upper bound + 10 aw__2PG__PEP_aw_Internal_Species lower bound + 10 aw__2PG__PEP_aw_Internal_Species upper bound + 10 aw__3PG__2PG_aw_Internal_Species lower bound + 10 aw__3PG__2PG_aw_Internal_Species upper bound + 10 aw_AcCoA__AcP_aw_Internal_Species lower bound + 10 aw_AcCoA__AcP_aw_Internal_Species upper bound + 10 aw_AcCoA__Cit_aw_Internal_Species upper bound + 10 aw_AcP__Ac_aw_Internal_Species lower bound + 10 aw_AcP__Ac_aw_Internal_Species upper bound + 10 aw_ADPGlc_Synth_aw_Internal_Species upper bound + 10 aw_maint_aw_Internal_Species upper bound + 10 aw_avg_FS_Synth_aw_Internal_Species upper bound + 10 aw_C14_0_FS_Synth_aw_Internal_Species upper bound + 10 aw_CDPEth_Synth_aw_Internal_Species upper bound + 10 aw_Chor_Synth_aw_Internal_Species upper bound + 10 aw_Cit__ICit_aw_Internal_Species lower bound + 10 aw_Cit__ICit_aw_Internal_Species upper bound + 10 aw_CMP_KDO_Synth_aw_Internal_Species upper bound + 10 aw_DHAP__G3P_aw_Internal_Species lower bound + 10 aw_DHAP__G3P_aw_Internal_Species upper bound + 10 aw_DHAP__Glyc3P_aw_Internal_Species lower bound + 10 aw_DHAP__Glyc3P_aw_Internal_Species upper bound + 10 aw_di_am_pim_Synth_aw_Internal_Species upper bound + 10 aw_DNA_Synth_aw_Internal_Species upper bound + 10 aw_DPG__3PG_aw_Internal_Species lower bound + 10 aw_DPG__3PG_aw_Internal_Species upper bound + 10 aw_F16P__F6P_aw_Internal_Species upper bound + 10 aw_F16P__T3P_aw_Internal_Species lower bound + 10 aw_F16P__T3P_aw_Internal_Species upper bound + 10 aw_F6P__F16P_aw_Internal_Species upper bound + 10 aw_Fum__Mal_aw_Internal_Species lower bound + 10 aw_Fum__Mal_aw_Internal_Species upper bound + 10 aw_Fum__Succ_aw_Internal_Species upper bound + 10 aw_G3P__DPG_aw_Internal_Species lower bound + 10 aw_G3P__DPG_aw_Internal_Species upper bound + 10 aw_G6P__F6P_aw_Internal_Species lower bound + 10 aw_G6P__F6P_aw_Internal_Species upper bound + 10 aw_Glyco_Synth_aw_Internal_Species upper bound + 10 aw_ICit__alKG_aw_Internal_Species lower bound + 10 aw_ICit__alKG_aw_Internal_Species upper bound + 10 aw_Lip_Synth_aw_Internal_Species upper bound + 10 aw_LPS_Synth_aw_Internal_Species upper bound + 10 aw_Mal__OxA_aw_Internal_Species lower bound + 10 aw_Mal__OxA_aw_Internal_Species upper bound + 10 aw_MTHF_Synth_aw_Internal_Species lower bound + 10 aw_MTHF_Synth_aw_Internal_Species upper bound + 10 aw_NDPHep_Synth_aw_Internal_Species upper bound + 10 aw_OH_myr_ac_Synth_aw_Internal_Species upper bound + 10 aw_OxA__PEP_aw_Internal_Species upper bound + 10 aw_PepGly_Synth_aw_Internal_Species upper bound + 10 aw_PEP__OxA_aw_Internal_Species upper bound + 10 aw_PEP__PYR_aw_Internal_Species upper bound + 10 aw_Polyphos_Synth_aw_Internal_Species upper bound + 10 aw_Prot_Synth_aw_Internal_Species upper bound + 10 aw_PRPP_Synth_aw_Internal_Species upper bound + 10 aw_PYR__AcCoA_aw_Internal_Species lower bound + 10 aw_PYR__AcCoA_aw_Internal_Species upper bound + 10 aw_Pyr__PEP_aw_Internal_Species upper bound + 10 aw_Rl5P__R5P_aw_Internal_Species lower bound + 10 aw_Rl5P__R5P_aw_Internal_Species upper bound + 10 aw_Rl5P__X5P_aw_Internal_Species lower bound + 10 aw_Rl5P__X5P_aw_Internal_Species upper bound + 10 aw_RNA_Synth_aw_Internal_Species upper bound + 10 aw_SuccCoA__Succ_aw_Internal_Species lower bound + 10 aw_SuccCoA__Succ_aw_Internal_Species upper bound + 10 aw_Succ__Fum_aw_Internal_Species upper bound + 10 aw_TDPGlcs_Synth_aw_Internal_Species upper bound + 10 aw_Transaldo_aw_Internal_Species lower bound + 10 aw_Transaldo_aw_Internal_Species upper bound + 10 aw_TransHydro_aw_Internal_Species lower bound + 10 aw_TransHydro_aw_Internal_Species upper bound + 10 aw_Transket1_aw_Internal_Species lower bound + 10 aw_Transket1_aw_Internal_Species upper bound + 10 aw_Transket2_aw_Internal_Species lower bound + 10 aw_Transket2_aw_Internal_Species upper bound + 10 aw_UDPGlc_Synth_aw_Internal_Species upper bound + 10 aw_UDP_NAG_Synth_aw_Internal_Species upper bound + 10 aw_UDP_NAM_Synth_aw_Internal_Species upper bound + 10 aw_BM_Synth_aw_Internal_Species upper bound + 10 aw_Ac_ex upper bound + 10 aw_CO2_ex upper bound + 10 aw_CO2_in upper bound + 10 aw_Glc_ATP_up_aw_Internal_Species upper bound + 10 aw_Glc_PTS_up_aw_Internal_Species upper bound + 0.0275 aw_Glc_up upper bound + 10 aw_H2_ex upper bound + 0.195 aw_H2_up upper bound + 10 aw_N_up_aw_Internal_Species upper bound + 10 aw_S_up_aw_Internal_Species upper bound + 10 aw_PTS_Fruc_up upper bound + 0.03 aw_Lac_up upper bound + 10 aw_Lac__Pyr_aw_Internal_Species lower bound + 10 aw_Lac__Pyr_aw_Internal_Species upper bound + 10 aw_H_Na_Antiporter_aw_Internal_Species lower bound + 10 aw_H_Na_Antiporter_aw_Internal_Species upper bound + 10 aw_ATP_Synth_AP_aw_Internal_Species lower bound + 10 aw_ATP_Synth_AP_aw_Internal_Species upper bound + 10 aw_EthOH__AcCoA_aw_Internal_Species lower bound + 10 aw_EthOH__AcCoA_aw_Internal_Species upper bound + 10 aw_Rnf_complex_aw_Internal_Species lower bound + 10 aw_Rnf_complex_aw_Internal_Species upper bound + 10 aw_hydrogenase_aw_Internal_Species lower bound + 10 aw_hydrogenase_aw_Internal_Species upper bound + 10 aw_CO2__Form_aw_Internal_Species lower bound + 10 aw_CO2__Form_aw_Internal_Species upper bound + 0.09 aw_Eth_up upper bound + 0.195 aw_Form_up upper bound + 10 aw_Form__HCO_TH4_aw_Internal_Species lower bound + 10 aw_Form__HCO_TH4_aw_Internal_Species upper bound + 10 aw_HCO_THF__CH_THF_aw_Internal_Species lower bound + 10 aw_HCO_THF__CH_THF_aw_Internal_Species upper bound + 10 aw_CH_THF__CH2_THF_aw_Internal_Species lower bound + 10 aw_CH_THF__CH2_THF_aw_Internal_Species upper bound + 10 aw_CH2_THF__CH3_TH4_aw_Internal_Species lower bound + 10 aw_CH2_THF__CH3_TH4_aw_Internal_Species upper bound + 10 aw_CO2__CO_Ni_E_aw_Internal_Species lower bound + 10 aw_CO2__CO_Ni_E_aw_Internal_Species upper bound + 10 aw_CH3_THF__CH3_Co_E_aw_Internal_Species lower bound + 10 aw_CH3_THF__CH3_Co_E_aw_Internal_Species upper bound + 10 aw_MeOH__CH3_Co_E_aw_Internal_Species lower bound + 10 aw_MeOH__CH3_Co_E_aw_Internal_Species upper bound + 10 aw_CH3_Co_E__AcCoA_aw_Internal_Species lower bound + 10 aw_CH3_Co_E__AcCoA_aw_Internal_Species upper bound + 10 aw_CO__CO_Ni_E_aw_Internal_Species lower bound + 10 aw_CO__CO_Ni_E_aw_Internal_Species upper bound + 10 aw_MeOH_up upper bound + 10 aw_to_community_biomass upper bound  (fraction_reaction)

2. Arg_Synth
   Acetyl_CoA [aw_Internal_Species] + 4 Adenosintriphosphate [aw_Internal_Species] + NADPH [aw_Internal_Species] + Carbon_dioxide [aw_Internal_Species] + Nitrogen(NH4) [aw_Internal_Species] + Aspartate [aw_Internal_Species] + 2 Glutamate [aw_Internal_Species] + 0.01 aw_Arg_Synth_aw_Internal_Species upper bound [fraction_reaction] => alpha-Ketoglutarate(=Oxoglutarate) [aw_Internal_Species] + Fumarate [aw_Internal_Species] + Acetat [aw_Internal_Species] + Arginin [aw_Internal_Species]

3. Prot_Synth
   39.9455 Adenosintriphosphate [aw_Internal_Species] + 0.88727 Alanin [aw_Internal_Species] + 0.15818 Cystein [aw_Internal_Species] + 0.41636 Aspartate [aw_Internal_Species] + 0.45455 Glutamate [aw_Internal_Species] + 0.32 Phenylalanin [aw_Internal_Species] + 1.0582 Glycin [aw_Internal_Species] + 0.16364 Histidin [aw_Internal_Species] + 0.50182 Isoleucin [aw_Internal_Species] + 0.59273 Lysin [aw_Internal_Species] + 0.77818 Leucin [aw_Internal_Species] + 0.26546 Methionin [aw_Internal_Species] + 0.41636 Asparagin [aw_Internal_Species] + 0.38182 Prolin [aw_Internal_Species] + 0.45455 Glutamin [aw_Internal_Species] + 0.51091 Arginin [aw_Internal_Species] + 0.37273 Serin [aw_Internal_Species] + 0.43818 Threonin [aw_Internal_Species] + 0.73091 Valin [aw_Internal_Species] + 0.09818 Tryptophan [aw_Internal_Species] + 0.23818 Tyrosin [aw_Internal_Species] + 0.01 aw_Prot_Synth_aw_Internal_Species upper bound [fraction_reaction] => Proteine [aw_Internal_Species]

4. BM_Synth
   0.1 Lipide [aw_Internal_Species] + 0.64 Proteine [aw_Internal_Species] + 0.015 Peptidoglycan [aw_Internal_Species] + 0.015 Lipopolysaccharide [aw_Internal_Species] + 0.185 RNA [aw_Internal_Species] + 0.03 DNA [aw_Internal_Species] + 0.015 Glycogen [aw_Internal_Species] + 0.01 aw_BM_Synth_aw_Internal_Species upper bound [fraction_reaction] => Biomass [aw_Internal_Species]

5. Ile_Synth
   Pyruvat [aw_Internal_Species] + NADPH [aw_Internal_Species] + Glutamate [aw_Internal_Species] + Threonin [aw_Internal_Species] + 0.01 aw_Ile_Synth_aw_Internal_Species upper bound [fraction_reaction] => alpha-Ketoglutarate(=Oxoglutarate) [aw_Internal_Species] + Carbon_dioxide [aw_Internal_Species] + Nitrogen(NH4) [aw_Internal_Species] + Isoleucin [aw_Internal_Species]

6. rATP_Synth
   5 Adenosintriphosphate [aw_Internal_Species] + Carbon_dioxide [aw_Internal_Species] + 5-Phosphoribosyl-1-Pyrophosphat [aw_Internal_Species] + 2 5 10 Methylen-Tetrahydrofolat [aw_Internal_Species] + 2 Aspartate [aw_Internal_Species] + Glycin [aw_Internal_Species] + 2 Glutamin [aw_Internal_Species] + 0.01 aw_rATP_Synth_aw_Internal_Species upper bound [fraction_reaction] => 2 Fumarate [aw_Internal_Species] + NADPH [aw_Internal_Species] + 2 Glutamate [aw_Internal_Species] + ATP for RNA Synth [aw_Internal_Species]

7. Leu_Synth
   2 Pyruvat [aw_Internal_Species] + Acetyl_CoA [aw_Internal_Species] + NADPH [aw_Internal_Species] + Glutamate [aw_Internal_Species] + 0.01 aw_Leu_Synth_aw_Internal_Species upper bound [fraction_reaction] => alpha-Ketoglutarate(=Oxoglutarate) [aw_Internal_Species] + NADH [aw_Internal_Species] + 2 Carbon_dioxide [aw_Internal_Species] + Leucin [aw_Internal_Species]

8. rGTP_Synth
   6 Adenosintriphosphate [aw_Internal_Species] + Carbon_dioxide [aw_Internal_Species] + 5-Phosphoribosyl-1-Pyrophosphat [aw_Internal_Species] + 2 5 10 Methylen-Tetrahydrofolat [aw_Internal_Species] + Aspartate [aw_Internal_Species] + Glycin [aw_Internal_Species] + 3 Glutamin [aw_Internal_Species] + 0.01 aw_rGTP_Synth_aw_Internal_Species upper bound [fraction_reaction] => 2 Fumarate [aw_Internal_Species] + NADH [aw_Internal_Species] + NADPH [aw_Internal_Species] + 3 Glutamate [aw_Internal_Species] + GTP for RNA Synth [aw_Internal_Species]

9. di am pim Synth
   Pyruvat [aw_Internal_Species] + Succinyl-Coenzym-A [aw_Internal_Species] + Adenosintriphosphate [aw_Internal_Species] + 2 NADPH [aw_Internal_Species] + Aspartate [aw_Internal_Species] + Glutamate [aw_Internal_Species] + 0.01 aw_di_am_pim_Synth_aw_Internal_Species upper bound [fraction_reaction] => alpha-Ketoglutarate(=Oxoglutarate) [aw_Internal_Species] + Succinate [aw_Internal_Species] + Diaminopimelate [aw_Internal_Species]

10. LPS_Synth
   0.46176 UDP_glucose [aw_Internal_Species] + 0.69118 CDP_ethanolamine [aw_Internal_Species] + 0.69118 OH myristic Acid [aw_Internal_Species] + 0.69118 C 14:0 Fatty acid [aw_Internal_Species] + 0.69118 CMP_KDO [aw_Internal_Species] + 0.69118 NDP_Heptose [aw_Internal_Species] + 0.46176 TDP_glucosamine [aw_Internal_Species] + 0.01 aw_LPS_Synth_aw_Internal_Species upper bound [fraction_reaction] => Lipopolysaccharide [aw_Internal_Species]

11. Met_Synth
   Succinyl-Coenzym-A [aw_Internal_Species] + Adenosintriphosphate [aw_Internal_Species] + 2 NADPH [aw_Internal_Species] + 5 10 Methylen-Tetrahydrofolat [aw_Internal_Species] + Cystein [aw_Internal_Species] + Aspartate [aw_Internal_Species] + 0.01 aw_Met_Synth_aw_Internal_Species upper bound [fraction_reaction] => Pyruvat [aw_Internal_Species] + Succinate [aw_Internal_Species] + Nitrogen(NH4) [aw_Internal_Species] + Methionin [aw_Internal_Species]

12. Trp_Synth
   Chorismat [aw_Internal_Species] + 5-Phosphoribosyl-1-Pyrophosphat [aw_Internal_Species] + Glutamin [aw_Internal_Species] + Serin [aw_Internal_Species] + 0.01 aw_Trp_Synth_aw_Internal_Species upper bound [fraction_reaction] => Glyceraldehyde-3-phosphate [aw_Internal_Species] + Pyruvat [aw_Internal_Species] + Carbon_dioxide [aw_Internal_Species] + Glutamate [aw_Internal_Species] + Tryptophan [aw_Internal_Species]

13. ca_fraction_reaction
   0.01 ca_ATPmaint_ca_Internal_Species lower bound => Final Fraction Reaction Metabolite + 10 ca_TP_Glc_TP_ca_External_Species lower bound + 10 ca_TP_Glc_TP_ca_External_Species upper bound + 10 ca_TP_Form_TP_ca_External_Species lower bound + 10 ca_TP_Form_TP_ca_External_Species upper bound + 10 ca_TP_Eth_TP_ca_External_Species lower bound + 10 ca_TP_Eth_TP_ca_External_Species upper bound + 10 ca_TP_H2_TP_ca_External_Species lower bound + 10 ca_TP_H2_TP_ca_External_Species upper bound + 10 ca_TP_Ac_TP_ca_External_Species lower bound + 10 ca_TP_Ac_TP_ca_External_Species upper bound + 10 ca_TP_Acon_TP_ca_External_Species lower bound + 10 ca_TP_Acon_TP_ca_External_Species upper bound + 10 ca_TP_Butol_TP_ca_External_Species lower bound + 10 ca_TP_Butol_TP_ca_External_Species upper bound + 10 ca_TP_Buty_TP_ca_External_Species lower bound + 10 ca_TP_Buty_TP_ca_External_Species upper bound + 10 ca_TP_CO2_TP_ca_External_Species lower bound + 10 ca_TP_CO2_TP_ca_External_Species upper bound + 10 ca_TP_Lac_TP_ca_External_Species lower bound + 10 ca_TP_Lac_TP_ca_External_Species upper bound + 10 ca_TP_Glyc_TP_ca_External_Species lower bound + 10 ca_TP_Glyc_TP_ca_External_Species upper bound + 10 ca_TP_BM_tot_ca_External_Species lower bound + 10 ca_TP_BM_tot_ca_External_Species upper bound + 10 ca_N_up_ca_Internal_Species upper bound + 10 ca_S_up_ca_Internal_Species upper bound + 10 ca_DNA_Synth_ca_Internal_Species upper bound + 10 ca_Glyco_Synth_ca_Internal_Species upper bound + 10 ca_Lip_Synth_ca_Internal_Species upper bound + 10 ca_LPS_Synth_ca_Internal_Species upper bound + 10 ca_PepGly_Synth_ca_Internal_Species upper bound + 10 ca_PolyPhos_Synth_ca_Internal_Species lower bound + 10 ca_PolyPhos_Synth_ca_Internal_Species upper bound + 10 ca_Prot_Synth_ca_Internal_Species upper bound + 10 ca_RNA_Synth_ca_Internal_Species upper bound + 10 ca_BM_CA_Synth_ca_Internal_Species upper bound + 10 ca_Ala_Synth_ca_Internal_Species upper bound + 10 ca_Arg_Synth_ca_Internal_Species upper bound + 10 ca_Asn_Synth_ca_Internal_Species upper bound + 10 ca_Asp_synth_ca_Internal_Species upper bound + 10 ca_Cys_Synth_ca_Internal_Species upper bound + 10 ca_Gln_Synth_ca_Internal_Species upper bound + 10 ca_Glu_synth_ca_Internal_Species upper bound + 10 ca_Gly_Synth_ca_Internal_Species upper bound + 10 ca_His_Synth_ca_Internal_Species upper bound + 10 ca_Ile_Synth_ca_Internal_Species upper bound + 10 ca_Leu_Synth_ca_Internal_Species upper bound + 10 ca_Lys_Synth_ca_Internal_Species upper bound + 10 ca_Met_Synth_ca_Internal_Species upper bound + 10 ca_Phe_Synth_ca_Internal_Species upper bound + 10 ca_Pro_Synth_ca_Internal_Species upper bound + 10 ca_Ser_Synth_ca_Internal_Species upper bound + 10 ca_Thr_Synth_ca_Internal_Species upper bound + 10 ca_Trp_Synth_ca_Internal_Species upper bound + 10 ca_Tyr_Synth_ca_Internal_Species upper bound + 10 ca_Val_Synth_ca_Internal_Species upper bound + 10 ca__2PG__PEP_ca_Internal_Species lower bound + 10 ca__2PG__PEP_ca_Internal_Species upper bound + 10 ca__3PG__2PG_ca_Internal_Species lower bound + 10 ca__3PG__2PG_ca_Internal_Species upper bound + 10 ca_Acac__Aceton_ca_Internal_Species lower bound + 10 ca_Acac__Aceton_ca_Internal_Species upper bound + 10 ca_AcacCoA__Acac_ca_Internal_Species lower bound + 10 ca_AcacCoA__Acac_ca_Internal_Species upper bound + 10 ca_AcacCoA__HyButCoA_ca_Internal_Species lower bound + 10 ca_AcacCoA__HyButCoA_ca_Internal_Species upper bound + 10 ca_AcCoA__AcacCoA_ca_Internal_Species upper bound + 10 ca_AcCoA__AcP_ca_Internal_Species lower bound + 10 ca_AcCoA__AcP_ca_Internal_Species upper bound + 10 ca_AcCoA__Adh_ca_Internal_Species lower bound + 10 ca_AcCoA__Adh_ca_Internal_Species upper bound + 10 ca_AcCoA__Cit_ca_Internal_Species upper bound + 10 ca_AcP__Ac_ca_Internal_Species upper bound + 10 ca_Adh__Eth_ca_Internal_Species lower bound + 10 ca_Adh__Eth_ca_Internal_Species upper bound + 10 ca_ADPGlc_Synth_ca_Internal_Species upper bound + 10 ca_alKG__SuccCoA_ca_Internal_Species upper bound + 10 ca_ATPmaint_ca_Internal_Species upper bound + 10 ca_ATPSynth_ca_Internal_Species lower bound + 10 ca_ATPSynth_ca_Internal_Species upper bound + 10 ca_avg_FS_Synth_ca_Internal_Species upper bound + 10 ca_ButCoA__Butal_ca_Internal_Species lower bound + 10 ca_ButCoA__Butal_ca_Internal_Species upper bound + 10 ca_ButCoA__ButyP_ca_Internal_Species lower bound + 10 ca_ButCoA__ButyP_ca_Internal_Species upper bound + 10 ca_Butol__Butal_ca_Internal_Species lower bound + 10 ca_Butol__Butal_ca_Internal_Species upper bound + 10 ca_ButP__Buty_ca_Internal_Species upper bound + 10 ca_C14_0_FS_Synth_ca_Internal_Species upper bound + 10 ca_CDPEth_Synth_ca_Internal_Species upper bound + 10 ca_Chor_Synth_ca_Internal_Species upper bound + 10 ca_Cit__ICit_ca_Internal_Species lower bound + 10 ca_Cit__ICit_ca_Internal_Species upper bound + 10 ca_CMP_KDO_Synth_ca_Internal_Species upper bound + 10 ca_CroCoA__ButCoA_ca_Internal_Species lower bound + 10 ca_CroCoA__ButCoA_ca_Internal_Species upper bound + 10 ca_DHAP__G3P_ca_Internal_Species lower bound + 10 ca_DHAP__G3P_ca_Internal_Species upper bound + 10 ca_DHAP__Glyc3P_ca_Internal_Species lower bound + 10 ca_DHAP__Glyc3P_ca_Internal_Species upper bound + 10 ca_DPG__3PG_ca_Internal_Species lower bound + 10 ca_DPG__3PG_ca_Internal_Species upper bound + 10 ca_dATP_Synth_ca_Internal_Species upper bound + 10 ca_dCTP_Synth_ca_Internal_Species upper bound + 10 ca_dGTP_Synth_ca_Internal_Species upper bound + 10 ca_dTTP_Synth_ca_Internal_Species upper bound + 10 ca_di_am_pim_Synth_ca_Internal_Species upper bound + 10 ca_F16P__F6P_ca_Internal_Species upper bound + 10 ca_F16P__T3P_ca_Internal_Species lower bound + 10 ca_F16P__T3P_ca_Internal_Species upper bound + 10 ca_F6P__F16P_ca_Internal_Species upper bound + 10 ca_Fum__Mal_ca_Internal_Species lower bound + 10 ca_Fum__Mal_ca_Internal_Species upper bound + 10 ca_G3P__DPG_ca_Internal_Species lower bound + 10 ca_G3P__DPG_ca_Internal_Species upper bound + 10 ca_G6P__F6P_ca_Internal_Species lower bound + 10 ca_G6P__F6P_ca_Internal_Species upper bound + 10 ca_Glyc__Glyc3P_ca_Internal_Species upper bound + 10 ca_HyButCoA__CroCoA_ca_Internal_Species lower bound + 10 ca_HyButCoA__CroCoA_ca_Internal_Species upper bound + 10 ca_ICit__alKG_ca_Internal_Species lower bound + 10 ca_ICit__alKG_ca_Internal_Species upper bound + 10 ca_Mal__OxA_ca_Internal_Species lower bound + 10 ca_Mal__OxA_ca_Internal_Species upper bound + 10 ca_Mal_Pyr_ca_Internal_Species lower bound + 10 ca_Mal_Pyr_ca_Internal_Species upper bound + 10 ca_MTHF_Synth_ca_Internal_Species lower bound + 10 ca_MTHF_Synth_ca_Internal_Species upper bound + 10 ca_NADHDehydro_ca_Internal_Species lower bound + 10 ca_NADHDehydro_ca_Internal_Species upper bound + 10 ca_NDPHep_Synth_ca_Internal_Species upper bound + 10 ca_OH_myr_ac_Synth_ca_Internal_Species upper bound + 10 ca_PEP__PYR_ca_Internal_Species upper bound + 10 ca_PRPP_Synth_ca_Internal_Species upper bound + 10 ca_PYR__AcCoA_ca_Internal_Species upper bound + 10 ca_Pyr__Form_ca_Internal_Species upper bound + 10 ca_Pyr__Lac_ca_Internal_Species lower bound + 10 ca_Pyr__Lac_ca_Internal_Species upper bound + 10 ca_Pyr__OAA_ca_Internal_Species upper bound + 10 ca_Pyr__PEP_ca_Internal_Species upper bound + 10 ca_Rl5P__R5P_ca_Internal_Species lower bound + 10 ca_Rl5P__R5P_ca_Internal_Species upper bound + 10 ca_Rl5P__X5P_ca_Internal_Species lower bound + 10 ca_Rl5P__X5P_ca_Internal_Species upper bound + 10 ca_rATP_Synth_ca_Internal_Species upper bound + 10 ca_rCTP_Synth_ca_Internal_Species upper bound + 10 ca_rGTP_Synth_ca_Internal_Species upper bound + 10 ca_rUTP_Synth_ca_Internal_Species upper bound + 10 ca_SuccCoA__Succ_ca_Internal_Species lower bound + 10 ca_SuccCoA__Succ_ca_Internal_Species upper bound + 10 ca_TDPGlcs_Synth_ca_Internal_Species upper bound + 10 ca_Transaldo_ca_Internal_Species lower bound + 10 ca_Transaldo_ca_Internal_Species upper bound + 10 ca_TransHydro_ca_Internal_Species lower bound + 10 ca_TransHydro_ca_Internal_Species upper bound + 10 ca_Transket1_ca_Internal_Species lower bound + 10 ca_Transket1_ca_Internal_Species upper bound + 10 ca_Transket2_ca_Internal_Species lower bound + 10 ca_Transket2_ca_Internal_Species upper bound + 10 ca_UDPGlc_Synth_ca_Internal_Species upper bound + 10 ca_UDP_NAG_Synth_ca_Internal_Species upper bound + 10 ca_UDP_NAM_Synth_ca_Internal_Species upper bound + 10 ca_G3P__3PG_ca_Internal_Species upper bound + 10 ca_Ac_ex upper bound + 10 ca_Acon_ex upper bound + 10 ca_Butol_ex upper bound + 10 ca_Buty_ex upper bound + 10 ca_CO2_ex upper bound + 10 ca_Eth_ex upper bound + 10 ca_Form__CO2_ca_Internal_Species upper bound + 10 ca_Form_ex upper bound + 0.1275 ca_Glc_up upper bound + 10 ca_Glc_ATP_up_ca_Internal_Species upper bound + 10 ca_Glc_PTS_up_ca_Internal_Species upper bound + 0.3 ca_Glyc_up upper bound + 10 ca_H2_ex upper bound + 10 ca_But__Acon_ca_Internal_Species upper bound + 10 ca_Ac_up upper bound + 10 ca_Buty_up upper bound + 10 ca_Lac_EX upper bound + 10 ca_Hydrogenase_ca_Internal_Species lower bound + 10 ca_Hydrogenase_ca_Internal_Species upper bound + 10 ca_Fdred__NADH_ca_Internal_Species lower bound + 10 ca_Fdred__NADH_ca_Internal_Species upper bound + 10 ca_to_community_biomass upper bound  (fraction_reaction)

14. Arg_Synth
   Acetyl_CoA [ca_Internal_Species] + Carbon_dioxide [ca_Internal_Species] + 0.01 ca_Arg_Synth_ca_Internal_Species upper bound [fraction_reaction] + 4 Adenosintriphosphate [ca_Internal_Species] + NADPH [ca_Internal_Species] + Nitrogen(NH4) [ca_Internal_Species] + Aspartate [ca_Internal_Species] + 2 Glutamate [ca_Internal_Species] => Fumarate [ca_Internal_Species] + Acetat [ca_Internal_Species] + alpha-Ketoglutarate(=Oxoglutarate) [ca_Internal_Species] + Arginin [ca_Internal_Species]

15. Prot_Synth
   0.15818 Cystein [ca_Internal_Species] + 0.41636 Aspartate [ca_Internal_Species] + 0.32 Phenylalanin [ca_Internal_Species] + 1.0582 Glycin [ca_Internal_Species] + 0.16364 Histidin [ca_Internal_Species] + 0.50182 Isoleucin [ca_Internal_Species] + 0.59273 Lysin [ca_Internal_Species] + 0.77818 Leucin [ca_Internal_Species] + 0.26546 Methionin [ca_Internal_Species] + 0.41636 Asparagin [ca_Internal_Species] + 0.38182 Prolin [ca_Internal_Species] + 0.45455 Glutamin [ca_Internal_Species] + 0.51091 Arginin [ca_Internal_Species] + 0.43818 Threonin [ca_Internal_Species] + 0.73091 Valin [ca_Internal_Species] + 0.09818 Tryptophan [ca_Internal_Species] + 0.23818 Tyrosin [ca_Internal_Species] + 0.01 ca_Prot_Synth_ca_Internal_Species upper bound [fraction_reaction] + 39.9455 Adenosintriphosphate [ca_Internal_Species] + 0.88727 Alanin [ca_Internal_Species] + 0.45455 Glutamate [ca_Internal_Species] + 0.37273 Serin [ca_Internal_Species] => Proteine [ca_Internal_Species]

16. BM CA Synth
   0.01 ca_BM_CA_Synth_ca_Internal_Species upper bound [fraction_reaction] + 0.03 DNA [ca_Internal_Species] + 0.015 Glycogen [ca_Internal_Species] + 0.015 Lipopolysaccharide [ca_Internal_Species] + 0.1 Lipide [ca_Internal_Species] + 0.015 Peptidoglykane [ca_Internal_Species] + 0.64 Proteine [ca_Internal_Species] + 0.185 RNA [ca_Internal_Species] => biomass_CA [ca_Internal_Species]

17. Ile_Synth
   0.01 ca_Ile_Synth_ca_Internal_Species upper bound [fraction_reaction] + Pyruvat [ca_Internal_Species] + NADPH [ca_Internal_Species] + Glutamate [ca_Internal_Species] + Threonin [ca_Internal_Species] => alpha-Ketoglutarate(=Oxoglutarate) [ca_Internal_Species] + Carbon_dioxide [ca_Internal_Species] + Nitrogen(NH4) [ca_Internal_Species] + Isoleucin [ca_Internal_Species]

18. rATP_Synth
   0.01 ca_rATP_Synth_ca_Internal_Species upper bound [fraction_reaction] + 5 Adenosintriphosphate [ca_Internal_Species] + Carbon_dioxide [ca_Internal_Species] + 5-Phosphoribosyl-1-Pyrophosphat [ca_Internal_Species] + 2 5 10 Methylen-Tetrahydrofolat [ca_Internal_Species] + 2 Aspartate [ca_Internal_Species] + Glycin [ca_Internal_Species] + 2 Glutamin [ca_Internal_Species] => 2 Fumarate [ca_Internal_Species] + NADPH [ca_Internal_Species] + 2 Glutamate [ca_Internal_Species] + ATP for RNA Synth [ca_Internal_Species]

19. Leu_Synth
   0.01 ca_Leu_Synth_ca_Internal_Species upper bound [fraction_reaction] + 2 Pyruvat [ca_Internal_Species] + Acetyl_CoA [ca_Internal_Species] + NADPH [ca_Internal_Species] + Glutamate [ca_Internal_Species] => alpha-Ketoglutarate(=Oxoglutarate) [ca_Internal_Species] + NADH [ca_Internal_Species] + 2 Carbon_dioxide [ca_Internal_Species] + Leucin [ca_Internal_Species]

20. rGTP_Synth
   0.01 ca_rGTP_Synth_ca_Internal_Species upper bound [fraction_reaction] + 6 Adenosintriphosphate [ca_Internal_Species] + Carbon_dioxide [ca_Internal_Species] + 5-Phosphoribosyl-1-Pyrophosphat [ca_Internal_Species] + 2 5 10 Methylen-Tetrahydrofolat [ca_Internal_Species] + Aspartate [ca_Internal_Species] + Glycin [ca_Internal_Species] + 3 Glutamin [ca_Internal_Species] => 2 Fumarate [ca_Internal_Species] + NADH [ca_Internal_Species] + NADPH [ca_Internal_Species] + 3 Glutamate [ca_Internal_Species] + GTP for RNA Synth [ca_Internal_Species]

21. di am pim Synth
   0.01 ca_di_am_pim_Synth_ca_Internal_Species upper bound [fraction_reaction] + Pyruvat [ca_Internal_Species] + Succinyl-Coenzym-A [ca_Internal_Species] + Adenosintriphosphate [ca_Internal_Species] + 2 NADPH [ca_Internal_Species] + Aspartate [ca_Internal_Species] + Glutamate [ca_Internal_Species] => alpha-Ketoglutarate(=Oxoglutarate) [ca_Internal_Species] + Succinate [ca_Internal_Species] + Diaminopimelate [ca_Internal_Species]

22. LPS_Synth
   0.46176 UDP_glucose [ca_Internal_Species] + 0.69118 CDP_ethanolamine [ca_Internal_Species] + 0.69118 OH myristic Acid [ca_Internal_Species] + 0.69118 C 14:0 Fatty acid [ca_Internal_Species] + 0.69118 CMP_KDO [ca_Internal_Species] + 0.69118 NDP_Heptose [ca_Internal_Species] + 0.46176 TDP_glucosamine [ca_Internal_Species] + 0.01 ca_LPS_Synth_ca_Internal_Species upper bound [fraction_reaction] => Lipopolysaccharide [ca_Internal_Species]

23. Met_Synth
   Succinyl-Coenzym-A [ca_Internal_Species] + 0.01 ca_Met_Synth_ca_Internal_Species upper bound [fraction_reaction] + Adenosintriphosphate [ca_Internal_Species] + 2 NADPH [ca_Internal_Species] + 5 10 Methylen-Tetrahydrofolat [ca_Internal_Species] + Cystein [ca_Internal_Species] + Aspartate [ca_Internal_Species] => Succinate [ca_Internal_Species] + Pyruvat [ca_Internal_Species] + Nitrogen(NH4) [ca_Internal_Species] + Methionin [ca_Internal_Species]

24. Trp_Synth
   0.01 ca_Trp_Synth_ca_Internal_Species upper bound [fraction_reaction] + Chorismat [ca_Internal_Species] + 5-Phosphoribosyl-1-Pyrophosphat [ca_Internal_Species] + Glutamin [ca_Internal_Species] + Serin [ca_Internal_Species] => Glyceraldehyde-3-phosphate [ca_Internal_Species] + Pyruvat [ca_Internal_Species] + Carbon_dioxide [ca_Internal_Species] + Glutamate [ca_Internal_Species] + Tryptophan [ca_Internal_Species]

25. dv_fraction_reaction
   0.043 dv_ATPmaint_dv_Internal_Species lower bound => Final Fraction Reaction Metabolite + 10 dv_TP_H2_TP_dv_External_Species lower bound + 10 dv_TP_H2_TP_dv_External_Species upper bound + 10 dv_TP_Ac_TP_dv_External_Species lower bound + 10 dv_TP_Ac_TP_dv_External_Species upper bound + 10 dv_TP_CO2_TP_dv_External_Species lower bound + 10 dv_TP_CO2_TP_dv_External_Species upper bound + 10 dv_TP_Form_TP_dv_External_Species lower bound + 10 dv_TP_Form_TP_dv_External_Species upper bound + 10 dv_TP_SO4_TP_dv_External_Species lower bound + 10 dv_TP_SO4_TP_dv_External_Species upper bound + 10 dv_TP_H2S_TP_dv_External_Species lower bound + 10 dv_TP_H2S_TP_dv_External_Species upper bound + 10 dv_TP_Eth_TP_dv_External_Species lower bound + 10 dv_TP_Eth_TP_dv_External_Species upper bound + 10 dv_TP_Lac_TP_dv_External_Species lower bound + 10 dv_TP_Lac_TP_dv_External_Species upper bound + 10 dv_TP_Pyr_TP_dv_External_Species lower bound + 10 dv_TP_Pyr_TP_dv_External_Species upper bound + 10 dv_Ala_Synth_dv_Internal_Species upper bound + 10 dv_Arg_Synth_dv_Internal_Species upper bound + 10 dv_Asn_Synth_dv_Internal_Species upper bound + 10 dv_Asp_synth_dv_Internal_Species upper bound + 10 dv_Cys_Synth_dv_Internal_Species upper bound + 10 dv_Gln_Synth_dv_Internal_Species upper bound + 10 dv_Glu_synth_dv_Internal_Species upper bound + 10 dv_Gly_Synth_dv_Internal_Species upper bound + 10 dv_His_Synth_dv_Internal_Species upper bound + 10 dv_Ile_Synth_dv_Internal_Species upper bound + 10 dv_Leu_Synth_dv_Internal_Species upper bound + 10 dv_Lys_Synth_dv_Internal_Species upper bound + 10 dv_Met_Synth_dv_Internal_Species upper bound + 10 dv_Phe_Synth_dv_Internal_Species upper bound + 10 dv_Pro_Synth_dv_Internal_Species upper bound + 10 dv_Ser_Synth_dv_Internal_Species upper bound + 10 dv_Thr_Synth_dv_Internal_Species upper bound + 10 dv_Trp_Synth_dv_Internal_Species upper bound + 10 dv_Tyr_Synth_dv_Internal_Species upper bound + 10 dv_Val_Synth_dv_Internal_Species upper bound + 10 dv__2PG__PEP_dv_Internal_Species lower bound + 10 dv__2PG__PEP_dv_Internal_Species upper bound + 10 dv__3PG__2PG_dv_Internal_Species lower bound + 10 dv__3PG__2PG_dv_Internal_Species upper bound + 10 dv_AcCoA__AcP_dv_Internal_Species lower bound + 10 dv_AcCoA__AcP_dv_Internal_Species upper bound + 10 dv_AcP__Ac_dv_Internal_Species lower bound + 10 dv_AcP__Ac_dv_Internal_Species upper bound + 10 dv_Adh__Eth_dv_Internal_Species lower bound + 10 dv_Adh__Eth_dv_Internal_Species upper bound + 10 dv_ADPGlc_Synth_dv_Internal_Species upper bound + 10 dv_ATPmaint_dv_Internal_Species upper bound + 10 dv_ATPSynth_dv_Internal_Species lower bound + 10 dv_ATPSynth_dv_Internal_Species upper bound + 10 dv_avg_FS_Synth_dv_Internal_Species upper bound + 10 dv_C14_0_FS_Synth_dv_Internal_Species upper bound + 10 dv_CDPEth_Synth_dv_Internal_Species upper bound + 10 dv_Chor_Synth_dv_Internal_Species upper bound + 10 dv_Cit__ICit_dv_Internal_Species lower bound + 10 dv_Cit__ICit_dv_Internal_Species upper bound + 10 dv_CMP_KDO_Synth_dv_Internal_Species upper bound + 10 dv_dATP_Synth_dv_Internal_Species upper bound + 10 dv_dCTP_Synth_dv_Internal_Species upper bound + 10 dv_dGTP_Synth_dv_Internal_Species upper bound + 10 dv_DHAP__G3P_dv_Internal_Species lower bound + 10 dv_DHAP__G3P_dv_Internal_Species upper bound + 10 dv_DHAP__Glyc3P_dv_Internal_Species lower bound + 10 dv_DHAP__Glyc3P_dv_Internal_Species upper bound + 10 dv_di_am_pim_Synth_dv_Internal_Species upper bound + 10 dv_DPG__3PG_dv_Internal_Species lower bound + 10 dv_DPG__3PG_dv_Internal_Species upper bound + 10 dv_dTTP_Synth_dv_Internal_Species upper bound + 10 dv_F16P__F6P_dv_Internal_Species upper bound + 10 dv_F16P__T3P_dv_Internal_Species lower bound + 10 dv_F16P__T3P_dv_Internal_Species upper bound + 10 dv_F6P__F16P_dv_Internal_Species upper bound + 10 dv_Fum__Mal_dv_Internal_Species lower bound + 10 dv_Fum__Mal_dv_Internal_Species upper bound + 10 dv_Fum__Succ_dv_Internal_Species upper bound + 10 dv_G3P__DPG_dv_Internal_Species lower bound + 10 dv_G3P__DPG_dv_Internal_Species upper bound + 10 dv_G6P__F6P_dv_Internal_Species lower bound + 10 dv_G6P__F6P_dv_Internal_Species upper bound + 10 dv_Glyc__Glyc3P_dv_Internal_Species upper bound + 10 dv_ICit__alKG_dv_Internal_Species lower bound + 10 dv_ICit__alKG_dv_Internal_Species upper bound + 10 dv_KetoPGluc__G3P_Pyr_dv_Internal_Species lower bound + 10 dv_KetoPGluc__G3P_Pyr_dv_Internal_Species upper bound + 10 dv_MTHF_Synth_dv_Internal_Species lower bound + 10 dv_MTHF_Synth_dv_Internal_Species upper bound + 10 dv_NDPHep_Synth_dv_Internal_Species upper bound + 10 dv_OH_myr_ac_Synth_dv_Internal_Species upper bound + 10 dv_PEP__PYR_dv_Internal_Species upper bound + 10 dv_PGluc__Rl5P_dv_Internal_Species upper bound + 10 dv_PRPP_Synth_dv_Internal_Species upper bound + 10 dv_Pyr__PEP_dv_Internal_Species upper bound + 10 dv_rATP_Synth_dv_Internal_Species upper bound + 10 dv_rCTP_Synth_dv_Internal_Species upper bound + 10 dv_rGTP_Synth_dv_Internal_Species upper bound + 10 dv_Rl5P__R5P_dv_Internal_Species lower bound + 10 dv_Rl5P__R5P_dv_Internal_Species upper bound + 10 dv_Rl5P__X5P_dv_Internal_Species lower bound + 10 dv_Rl5P__X5P_dv_Internal_Species upper bound + 10 dv_rUTP_Synth_dv_Internal_Species upper bound + 10 dv_Succ__Fum_dv_Internal_Species upper bound + 10 dv_SuccCoA__Succ_dv_Internal_Species lower bound + 10 dv_SuccCoA__Succ_dv_Internal_Species upper bound + 10 dv_TDPGlcs_Synth_dv_Internal_Species upper bound + 10 dv_Transaldo_dv_Internal_Species lower bound + 10 dv_Transaldo_dv_Internal_Species upper bound + 10 dv_TransHydro_dv_Internal_Species upper bound + 10 dv_Transket1_dv_Internal_Species lower bound + 10 dv_Transket1_dv_Internal_Species upper bound + 10 dv_Transket2_dv_Internal_Species lower bound + 10 dv_Transket2_dv_Internal_Species upper bound + 10 dv_UDPGlc_Synth_dv_Internal_Species upper bound + 10 dv_UDP_NAG_Synth_dv_Internal_Species upper bound + 10 dv_UDP_NAM_Synth_dv_Internal_Species upper bound + 0.5 dv_Ac_ex upper bound + 10 dv_CO2_ex upper bound + 10 dv_Eth_up upper bound + 10 dv_Form_ex upper bound + 10 dv_Lac_up upper bound + 10 dv_N_up_dv_Internal_Species upper bound + 10 dv_S_up_dv_Internal_Species upper bound + 10 dv_Pyr__OxA_dv_Internal_Species upper bound + 10 dv_Mal__Pyr_dv_Internal_Species lower bound + 10 dv_Mal__Pyr_dv_Internal_Species upper bound + 10 dv_Ac__AcCoA_dv_Internal_Species upper bound + 10 dv_Ac__Adh_dv_Internal_Species upper bound + 10 dv_H2S_ex upper bound + 10 dv_Sulfatreduktion_dv_Internal_Species upper bound + 10 dv_SO4_up upper bound + 10 dv_H2_up upper bound + 10 dv_AcCoA__Cit_dv_Internal_Species lower bound + 10 dv_AcCoA__Cit_dv_Internal_Species upper bound + 10 dv_Pyr__AcCoA_dv_Internal_Species upper bound + 10 dv_Lac__Pyr2_dv_Internal_Species upper bound + 10 dv_Ac_up upper bound + 10 dv_H2_ex upper bound + 10 dv_Eth_ex upper bound + 10 dv_Pyr_up upper bound + 10 dv_AcCoA__Adh_dv_Internal_Species upper bound + 10 dv__0Pyr__AcCoA_dv_Internal_Species lower bound + 10 dv__0Pyr__AcCoA_dv_Internal_Species upper bound + 10 dv_NADH__Fd_red_dv_Internal_Species lower bound + 10 dv_NADH__Fd_red_dv_Internal_Species upper bound + 10 dv_RSH2__H2_dv_Internal_Species lower bound + 10 dv_RSH2__H2_dv_Internal_Species upper bound + 10 dv_Succ_ex_dv_Internal_Species upper bound + 10 dv_Fdred__H2_dv_Internal_Species lower bound + 10 dv_Fdred__H2_dv_Internal_Species upper bound + 10 dv_Fdred__Form_dv_Internal_Species upper bound + 10 dv_BM_Synth_dv_Internal_Species upper bound + 10 dv_r_BMDV2BMc upper bound + 10 dv_Prot_Synth_dv_Internal_Species upper bound + 10 dv_RNA_Synth_dv_Internal_Species upper bound + 10 dv_DNA_Synth_dv_Internal_Species upper bound + 10 dv_Lip_Synth_dv_Internal_Species lower bound + 10 dv_Lip_Synth_dv_Internal_Species upper bound + 10 dv_LPS_Synth_dv_Internal_Species upper bound + 10 dv_PepGly_Synth_dv_Internal_Species upper bound + 10 dv_Glyc_Synth_dv_Internal_Species upper bound + 10 dv_PolyPhos_Synth_dv_Internal_Species upper bound + 10 dv_CO2_up upper bound + 10 dv_to_community_biomass upper bound  (fraction_reaction)